Path2Models BMID000000142124: Glycerolipid metabolism
Organism: Chlamydia psittaci CP3
2 reactions and 4 genes.
The model assigns no subsystems; reactions are grouped by the KEGG pathway of their KEGG reaction, so a group may be only a fragment of its pathway. Arrows are two-way because the pipeline did not curate directions.

1. acyl-CoA:1-acyl-sn-glycerol-3-phosphate 2-O-acyltransferase (MNXR7806_i), EC 2.3.1.51
   a 1,2-diacylglycerol-3-phosphate + CoA <=> 1-acyl-sn-glycerol 3-phosphate + acyl-CoA  (intracellular)
   Genes: B711_0201 or B711_0962

2. acyl-CoA:sn-glycerol-3-phosphate 1-O-acyltransferase (MNXR6027_i), EC 2.3.1.15
   CoA + 1-acyl-sn-glycerol 3-phosphate <=> acyl-CoA + sn-glycerol 3-phosphate(2-)  (intracellular)
   Genes: B711_0924 or B711_0928